A KEGG organism pathway
Organism: Nocardia cyriacigeorgica (Prokaryotes > Bacteria > Actinomycetota > Nocardia) (part 1 of 9)
The steps and any description are KEGG's general ones. This genome's genes are matched to them by orthology.

Reaction sequence 1
1) Acetyl-[acyl-carrier protein] + Malonyl-[acyl-carrier protein] <=> Acetoacetyl-[acp]. Acetyl-[acyl-carrier protein] + Malonyl-[acyl-carrier protein] <=> Acetoacetyl-[acp] + CO2 + Acyl-carrier protein (R04355, EC 2.3.1.179, 2.3.1.-). Catalysed by 3-oxoacyl-[acyl-carrier-protein] synthase II: NOCYR_2116, fabF (NOCYR_4120), NOCYR_4122, NOCYR_4123; fatty acid synthase, bacteria type: NOCYR_1266.
2) Acetoacetyl-[acp] <=> (3R)-3-Hydroxybutanoyl-[acyl-carrier protein]. (3R)-3-Hydroxybutanoyl-[acyl-carrier protein] + NADP+ <=> Acetoacetyl-[acp] + NADPH + H+ (R04533, EC 1.1.1.100, 2.3.1.-). Catalysed by 3-oxoacyl-[acyl-carrier protein] reductase: NOCYR_0515, fabG (NOCYR_1710), NOCYR_1975, NOCYR_2042, NOCYR_2311, NOCYR_3003, NOCYR_3830, fabG (NOCYR_4118), fabG (NOCYR_5324); fatty acid synthase, bacteria type: NOCYR_1266.
3) (3R)-3-Hydroxybutanoyl-[acyl-carrier protein] <=> But-2-enoyl-[acyl-carrier protein]. (3R)-3-Hydroxybutanoyl-[acyl-carrier protein] <=> But-2-enoyl-[acyl-carrier protein] + H2O (R04428, EC 4.2.1.59, 2.3.1.-). Catalysed by 3-hydroxyacyl-[acyl-carrier-protein] dehydratase: NOCYR_4119, NOCYR_4121; fatty acid synthase, bacteria type: NOCYR_1266.
4) But-2-enoyl-[acyl-carrier protein] <=> Butyryl-[acp]. Butyryl-[acp] + NAD+ <=> But-2-enoyl-[acyl-carrier protein] + NADH + H+ (R04429, EC 2.3.1.-). Catalysed by fatty acid synthase, bacteria type: NOCYR_1266.
5) Butyryl-[acp] + Malonyl-[acyl-carrier protein] <=> 3-Oxohexanoyl-[acp]. Butyryl-[acp] + Malonyl-[acyl-carrier protein] <=> 3-Oxohexanoyl-[acp] + CO2 + Acyl-carrier protein (R04952, EC 2.3.1.179, 2.3.1.-). Catalysed by 3-oxoacyl-[acyl-carrier-protein] synthase II: NOCYR_2116, fabF, NOCYR_4122, NOCYR_4123; fatty acid synthase, bacteria type: NOCYR_1266.
6) 3-Oxohexanoyl-[acp] <=> (3R)-3-Hydroxyhexanoyl-[acyl-carrier protein]. (3R)-3-Hydroxyhexanoyl-[acyl-carrier protein] + NADP+ <=> 3-Oxohexanoyl-[acp] + NADPH + H+ (R04953, EC 1.1.1.100, 2.3.1.-). Catalysed by 3-oxoacyl-[acyl-carrier protein] reductase: NOCYR_0515, fabG, NOCYR_1975, NOCYR_2042, NOCYR_2311, NOCYR_3003, NOCYR_3830; fatty acid synthase, bacteria type: NOCYR_1266.
7) (3R)-3-Hydroxyhexanoyl-[acyl-carrier protein] <=> trans-Hex-2-enoyl-[acp]. (3R)-3-Hydroxyhexanoyl-[acyl-carrier protein] <=> trans-Hex-2-enoyl-[acp] + H2O (R04954, EC 4.2.1.59, 2.3.1.-). Catalysed by 3-hydroxyacyl-[acyl-carrier-protein] dehydratase: NOCYR_4119, NOCYR_4121; fatty acid synthase, bacteria type: NOCYR_1266.
8) trans-Hex-2-enoyl-[acp] <=> Hexanoyl-[acp]. Hexanoyl-[acp] + NAD+ <=> trans-Hex-2-enoyl-[acp] + NADH + H+ (R04955, EC 2.3.1.-). Catalysed by fatty acid synthase, bacteria type: NOCYR_1266.
9) Hexanoyl-[acp] + Malonyl-[acyl-carrier protein] <=> 3-Oxooctanoyl-[acp]. Hexanoyl-[acp] + Malonyl-[acyl-carrier protein] <=> 3-Oxooctanoyl-[acp] + CO2 + Acyl-carrier protein (R04957, EC 2.3.1.179, 2.3.1.-). Catalysed by 3-oxoacyl-[acyl-carrier-protein] synthase II: NOCYR_2116, fabF, NOCYR_4122, NOCYR_4123; fatty acid synthase, bacteria type: NOCYR_1266.
10) 3-Oxooctanoyl-[acp] <=> (3R)-3-Hydroxyoctanoyl-[acyl-carrier protein]. (3R)-3-Hydroxyoctanoyl-[acyl-carrier protein] + NADP+ <=> 3-Oxooctanoyl-[acp] + NADPH + H+ (R04536, EC 1.1.1.100, 2.3.1.-). Catalysed by 3-oxoacyl-[acyl-carrier protein] reductase: NOCYR_0515, fabG, NOCYR_1975, NOCYR_2042, NOCYR_2311, NOCYR_3003, NOCYR_3830; fatty acid synthase, bacteria type: NOCYR_1266.
11) (3R)-3-Hydroxyoctanoyl-[acyl-carrier protein] <=> trans-Oct-2-enoyl-[acp]. (3R)-3-Hydroxyoctanoyl-[acyl-carrier protein] <=> trans-Oct-2-enoyl-[acp] + H2O (R04537, EC 4.2.1.59, 2.3.1.-). Catalysed by 3-hydroxyacyl-[acyl-carrier-protein] dehydratase: NOCYR_4119, NOCYR_4121; fatty acid synthase, bacteria type: NOCYR_1266.
12) trans-Oct-2-enoyl-[acp] <=> Octanoyl-[acp]. Octanoyl-[acp] + NAD+ <=> trans-Oct-2-enoyl-[acp] + NADH + H+ (R04958, EC 2.3.1.-). Catalysed by fatty acid synthase, bacteria type: NOCYR_1266.
13) Octanoyl-[acp] + Malonyl-[acyl-carrier protein] <=> 3-Oxodecanoyl-[acp]. Octanoyl-[acp] + Malonyl-[acyl-carrier protein] <=> 3-Oxodecanoyl-[acp] + CO2 + Acyl-carrier protein (R04960, EC 2.3.1.179, 2.3.1.-). Catalysed by 3-oxoacyl-[acyl-carrier-protein] synthase II: NOCYR_2116, fabF, NOCYR_4122, NOCYR_4123; fatty acid synthase, bacteria type: NOCYR_1266.
14) 3-Oxodecanoyl-[acp] <=> (3R)-3-Hydroxydecanoyl-[acyl-carrier protein]. (3R)-3-Hydroxydecanoyl-[acyl-carrier protein] + NADP+ <=> 3-Oxodecanoyl-[acp] + NADPH (R04534, EC 1.1.1.100, 2.3.1.-). Catalysed by 3-oxoacyl-[acyl-carrier protein] reductase: NOCYR_0515, fabG, NOCYR_1975, NOCYR_2042, NOCYR_2311, NOCYR_3003, NOCYR_3830; fatty acid synthase, bacteria type: NOCYR_1266.
15) (3R)-3-Hydroxydecanoyl-[acyl-carrier protein] <=> trans-Dec-2-enoyl-[acp]. (3R)-3-Hydroxydecanoyl-[acyl-carrier protein] <=> trans-Dec-2-enoyl-[acp] + H2O (R04535, EC 4.2.1.59, 2.3.1.-). Catalysed by 3-hydroxyacyl-[acyl-carrier-protein] dehydratase: NOCYR_4119, NOCYR_4121; fatty acid synthase, bacteria type: NOCYR_1266.
16) trans-Dec-2-enoyl-[acp] <=> Decanoyl-[acp]. Decanoyl-[acp] + NAD+ <=> trans-Dec-2-enoyl-[acp] + NADH + H+ (R04961, EC 2.3.1.-). Catalysed by fatty acid synthase, bacteria type: NOCYR_1266.
17) Decanoyl-[acp] + Malonyl-[acyl-carrier protein] <=> 3-Oxododecanoyl-[acp]. Decanoyl-[acp] + Malonyl-[acyl-carrier protein] <=> 3-Oxododecanoyl-[acp] + CO2 + Acyl-carrier protein (R04963, EC 2.3.1.179, 2.3.1.-). Catalysed by 3-oxoacyl-[acyl-carrier-protein] synthase II: NOCYR_2116, fabF, NOCYR_4122, NOCYR_4123; fatty acid synthase, bacteria type: NOCYR_1266.
18) 3-Oxododecanoyl-[acp] <=> (3R)-3-Hydroxydodecanoyl-[acyl-carrier protein]. (3R)-3-Hydroxydodecanoyl-[acyl-carrier protein] + NADP+ <=> 3-Oxododecanoyl-[acp] + NADPH + H+ (R04964, EC 1.1.1.100, 2.3.1.-). Catalysed by 3-oxoacyl-[acyl-carrier protein] reductase: NOCYR_0515, fabG, NOCYR_1975, NOCYR_2042, NOCYR_2311, NOCYR_3003, NOCYR_3830; fatty acid synthase, bacteria type: NOCYR_1266.
19) (3R)-3-Hydroxydodecanoyl-[acyl-carrier protein] <=> trans-Dodec-2-enoyl-[acp]. (3R)-3-Hydroxydodecanoyl-[acyl-carrier protein] <=> trans-Dodec-2-enoyl-[acp] + H2O (R04965, EC 4.2.1.59, 2.3.1.-). Catalysed by 3-hydroxyacyl-[acyl-carrier-protein] dehydratase: NOCYR_4119, NOCYR_4121; fatty acid synthase, bacteria type: NOCYR_1266.
20) trans-Dodec-2-enoyl-[acp] <=> Dodecanoyl-[acyl-carrier protein]. Dodecanoyl-[acyl-carrier protein] + NAD+ <=> trans-Dodec-2-enoyl-[acp] + NADH + H+ (R04724, EC 2.3.1.-). Catalysed by fatty acid synthase, bacteria type: NOCYR_1266.
21) Dodecanoyl-[acyl-carrier protein] + Malonyl-[acyl-carrier protein] <=> 3-Oxotetradecanoyl-[acp]. Dodecanoyl-[acyl-carrier protein] + Malonyl-[acyl-carrier protein] <=> 3-Oxotetradecanoyl-[acp] + CO2 + Acyl-carrier protein (R04726, EC 2.3.1.179, 2.3.1.-). Catalysed by 3-oxoacyl-[acyl-carrier-protein] synthase II: NOCYR_2116, fabF, NOCYR_4122, NOCYR_4123; fatty acid synthase, bacteria type: NOCYR_1266.
22) 3-Oxotetradecanoyl-[acp] <=> (3R)-3-Hydroxytetradecanoyl-[acyl-carrier protein]. (3R)-3-Hydroxytetradecanoyl-[acyl-carrier protein] + NADP+ <=> 3-Oxotetradecanoyl-[acp] + NADPH + H+ (R04566, EC 1.1.1.100, 2.3.1.-). Catalysed by 3-oxoacyl-[acyl-carrier protein] reductase: NOCYR_0515, fabG, NOCYR_1975, NOCYR_2042, NOCYR_2311, NOCYR_3003, NOCYR_3830; fatty acid synthase, bacteria type: NOCYR_1266.
23) (3R)-3-Hydroxytetradecanoyl-[acyl-carrier protein] <=> trans-Tetradec-2-enoyl-[acp]. (3R)-3-Hydroxytetradecanoyl-[acyl-carrier protein] <=> trans-Tetradec-2-enoyl-[acp] + H2O (R04568, EC 4.2.1.59, 2.3.1.-). Catalysed by 3-hydroxyacyl-[acyl-carrier-protein] dehydratase: NOCYR_4119, NOCYR_4121; fatty acid synthase, bacteria type: NOCYR_1266.
24) trans-Tetradec-2-enoyl-[acp] <=> Tetradecanoyl-[acp]. Tetradecanoyl-[acp] + NAD+ <=> trans-Tetradec-2-enoyl-[acp] + NADH + H+ (R04966, EC 2.3.1.-). Catalysed by fatty acid synthase, bacteria type: NOCYR_1266.
25) Tetradecanoyl-[acp] + Malonyl-[acyl-carrier protein] <=> 3-Oxohexadecanoyl-[acp]. Tetradecanoyl-[acp] + Malonyl-[acyl-carrier protein] <=> 3-Oxohexadecanoyl-[acp] + CO2 + Acyl-carrier protein (R04968, EC 2.3.1.179, 2.3.1.-). Catalysed by 3-oxoacyl-[acyl-carrier-protein] synthase II: NOCYR_2116, fabF, NOCYR_4122, NOCYR_4123; fatty acid synthase, bacteria type: NOCYR_1266.
26) 3-Oxohexadecanoyl-[acp] <=> (3R)-3-Hydroxypalmitoyl-[acyl-carrier protein]. (3R)-3-Hydroxypalmitoyl-[acyl-carrier protein] + NADP+ <=> 3-Oxohexadecanoyl-[acp] + NADPH + H+ (R04543, EC 1.1.1.100, 2.3.1.-). Catalysed by 3-oxoacyl-[acyl-carrier protein] reductase: NOCYR_0515, fabG, NOCYR_1975, NOCYR_2042, NOCYR_2311, NOCYR_3003, NOCYR_3830; fatty acid synthase, bacteria type: NOCYR_1266.
27) (3R)-3-Hydroxypalmitoyl-[acyl-carrier protein] <=> trans-Hexadec-2-enoyl-[acp]. (3R)-3-Hydroxypalmitoyl-[acyl-carrier protein] <=> trans-Hexadec-2-enoyl-[acp] + H2O (R04544, EC 4.2.1.59, 2.3.1.-). Catalysed by 3-hydroxyacyl-[acyl-carrier-protein] dehydratase: NOCYR_4119, NOCYR_4121; fatty acid synthase, bacteria type: NOCYR_1266.
28) trans-Hexadec-2-enoyl-[acp] <=> Hexadecanoyl-[acp]. Hexadecanoyl-[acp] + NAD+ <=> trans-Hexadec-2-enoyl-[acp] + NADH + H+ (R04969, EC 2.3.1.-). Catalysed by fatty acid synthase, bacteria type: NOCYR_1266.

Reaction sequence 2 (genes listed for only part of it)
1) Palmitoyl-CoA <=> trans-Hexadec-2-enoyl-CoA. Palmitoyl-CoA + FAD <=> trans-Hexadec-2-enoyl-CoA + FADH2 (R01279, EC 1.3.3.6, 1.3.8.7, 1.3.8.8). Catalysed by acyl-CoA oxidase: NOCYR_2558, NOCYR_3821; acyl-CoA dehydrogenase: conserved protein of unknown function (NOCYR_0013), fadE (NOCYR_0450), NOCYR_2308, fadE26 (NOCYR_2576), NOCYR_2598, fadE (NOCYR_2652), NOCYR_3005, NOCYR_3786, NOCYR_4208, fadE (NOCYR_5176); long-chain-acyl-CoA dehydrogenase: fadE (NOCYR_3705), NOCYR_3731.
2) trans-Hexadec-2-enoyl-CoA <=> (S)-3-Hydroxyhexadecanoyl-CoA. (S)-3-Hydroxyhexadecanoyl-CoA <=> trans-Hexadec-2-enoyl-CoA + H2O (R04738, EC 4.2.1.17). Catalysed by enoyl-CoA hydratase: NOCYR_1111, NOCYR_4053; 3-hydroxyacyl-CoA dehydrogenase / enoyl-CoA hydratase / 3-hydroxybutyryl-CoA epimerase: NOCYR_0266.
3) (S)-3-Hydroxyhexadecanoyl-CoA <=> 3-Oxopalmitoyl-CoA. (S)-3-Hydroxyhexadecanoyl-CoA + NAD+ <=> 3-Oxopalmitoyl-CoA + NADH + H+ (R04737, EC 1.1.1.35). Catalysed by 3-hydroxyacyl-CoA dehydrogenase / enoyl-CoA hydratase / 3-hydroxybutyryl-CoA epimerase: NOCYR_0266.
4) 3-Oxopalmitoyl-CoA <=> Tetradecanoyl-CoA + Acetyl-CoA. Tetradecanoyl-CoA + Acetyl-CoA <=> CoA + 3-Oxopalmitoyl-CoA (R03991, EC 2.3.1.16). Catalysed by acetyl-CoA acyltransferase: fadA (NOCYR_0713), ltp1 (NOCYR_0984), fadI (NOCYR_4330).
5) Tetradecanoyl-CoA <=> trans-Tetradec-2-enoyl-CoA. Tetradecanoyl-CoA + FAD <=> trans-Tetradec-2-enoyl-CoA + FADH2 (R03990, EC 1.3.3.6, 1.3.8.7, 1.3.8.8). Catalysed by acyl-CoA oxidase: NOCYR_2558, NOCYR_3821; acyl-CoA dehydrogenase: conserved protein of unknown function, fadE, NOCYR_2308, fadE26, NOCYR_2598, NOCYR_3005, NOCYR_3786, NOCYR_4208; long-chain-acyl-CoA dehydrogenase: fadE, NOCYR_3731.
6) trans-Tetradec-2-enoyl-CoA <=> (S)-3-Hydroxytetradecanoyl-CoA. (S)-3-Hydroxytetradecanoyl-CoA <=> trans-Tetradec-2-enoyl-CoA + H2O (R04740, EC 4.2.1.17). Catalysed by enoyl-CoA hydratase: NOCYR_1111, NOCYR_4053; 3-hydroxyacyl-CoA dehydrogenase / enoyl-CoA hydratase / 3-hydroxybutyryl-CoA epimerase: NOCYR_0266.
7) (S)-3-Hydroxytetradecanoyl-CoA <=> 3-Oxotetradecanoyl-CoA. (S)-3-Hydroxytetradecanoyl-CoA + NAD+ <=> 3-Oxotetradecanoyl-CoA + NADH (R04739, EC 1.1.1.35). Catalysed by 3-hydroxyacyl-CoA dehydrogenase / enoyl-CoA hydratase / 3-hydroxybutyryl-CoA epimerase: NOCYR_0266.
8) 3-Oxotetradecanoyl-CoA <=> Lauroyl-CoA + Acetyl-CoA. Lauroyl-CoA + Acetyl-CoA <=> CoA + 3-Oxotetradecanoyl-CoA (R03858, EC 2.3.1.16). Catalysed by acetyl-CoA acyltransferase: fadA, ltp1, fadI.
9) Lauroyl-CoA <=> 2-trans-Dodecenoyl-CoA. Lauroyl-CoA + FAD <=> 2-trans-Dodecenoyl-CoA + FADH2 (R03857, EC 1.3.3.6, 1.3.8.7, 1.3.8.8). Catalysed by acyl-CoA oxidase: NOCYR_2558, NOCYR_3821; acyl-CoA dehydrogenase: conserved protein of unknown function, fadE, NOCYR_2308, fadE26, NOCYR_2598, NOCYR_3005, NOCYR_3786, NOCYR_4208; long-chain-acyl-CoA dehydrogenase: fadE, NOCYR_3731.
10) 2-trans-Dodecenoyl-CoA <=> (S)-3-Hydroxydodecanoyl-CoA. (S)-3-Hydroxydodecanoyl-CoA <=> 2-trans-Dodecenoyl-CoA + H2O (R04170, EC 4.2.1.17). Catalysed by enoyl-CoA hydratase: NOCYR_1111, NOCYR_4053; 3-hydroxyacyl-CoA dehydrogenase / enoyl-CoA hydratase / 3-hydroxybutyryl-CoA epimerase: NOCYR_0266.
11) (S)-3-Hydroxydodecanoyl-CoA <=> 3-Oxododecanoyl-CoA. (S)-3-Hydroxydodecanoyl-CoA + NAD+ <=> 3-Oxododecanoyl-CoA + NADH + H+ (R04741, EC 1.1.1.35). Catalysed by 3-hydroxyacyl-CoA dehydrogenase / enoyl-CoA hydratase / 3-hydroxybutyryl-CoA epimerase: NOCYR_0266.
12) 3-Oxododecanoyl-CoA <=> Decanoyl-CoA + Acetyl-CoA. Decanoyl-CoA + Acetyl-CoA <=> CoA + 3-Oxododecanoyl-CoA (R04742, EC 2.3.1.16). Catalysed by acetyl-CoA acyltransferase: fadA, ltp1, fadI.
13) Decanoyl-CoA <=> trans-Dec-2-enoyl-CoA. Decanoyl-CoA + FAD <=> trans-Dec-2-enoyl-CoA + FADH2 (R04754, EC 1.3.3.6, 1.3.8.7, 1.3.8.8). Catalysed by acyl-CoA oxidase: NOCYR_2558, NOCYR_3821; acyl-CoA dehydrogenase: conserved protein of unknown function, fadE, NOCYR_2308, fadE26, NOCYR_2598, NOCYR_3005, NOCYR_3786, NOCYR_4208; long-chain-acyl-CoA dehydrogenase: fadE, NOCYR_3731.
14) trans-Dec-2-enoyl-CoA <=> (S)-Hydroxydecanoyl-CoA. (S)-Hydroxydecanoyl-CoA <=> trans-Dec-2-enoyl-CoA + H2O (R04744, EC 4.2.1.17). Catalysed by enoyl-CoA hydratase: NOCYR_1111, NOCYR_4053; 3-hydroxyacyl-CoA dehydrogenase / enoyl-CoA hydratase / 3-hydroxybutyryl-CoA epimerase: NOCYR_0266.
15) (S)-Hydroxydecanoyl-CoA <=> 3-Oxodecanoyl-CoA. Reaction R04743. No gene is listed for this step.
16) 3-Oxodecanoyl-CoA <=> Octanoyl-CoA + Acetyl-CoA. Octanoyl-CoA + Acetyl-CoA <=> CoA + 3-Oxodecanoyl-CoA (R03778, EC 2.3.1.16). Catalysed by acetyl-CoA acyltransferase: fadA, ltp1, fadI.
17) Octanoyl-CoA <=> trans-Oct-2-enoyl-CoA. Octanoyl-CoA + FAD <=> trans-Oct-2-enoyl-CoA + FADH2 (R03777, EC 1.3.3.6, 1.3.8.7, 1.3.8.8). Catalysed by acyl-CoA oxidase: NOCYR_2558, NOCYR_3821; acyl-CoA dehydrogenase: conserved protein of unknown function, fadE, NOCYR_2308, fadE26, NOCYR_2598, NOCYR_3005, NOCYR_3786, NOCYR_4208; long-chain-acyl-CoA dehydrogenase: fadE, NOCYR_3731.
18) trans-Oct-2-enoyl-CoA <=> (S)-3-Hydroxyoctanoyl-CoA. (S)-3-Hydroxyoctanoyl-CoA <=> trans-Oct-2-enoyl-CoA + H2O (R04746, EC 4.2.1.17). Catalysed by enoyl-CoA hydratase: NOCYR_1111, NOCYR_4053; 3-hydroxyacyl-CoA dehydrogenase / enoyl-CoA hydratase / 3-hydroxybutyryl-CoA epimerase: NOCYR_0266.
19) (S)-3-Hydroxyoctanoyl-CoA <=> 3-Oxooctanoyl-CoA. (S)-3-Hydroxyoctanoyl-CoA + NAD+ <=> 3-Oxooctanoyl-CoA + NADH + H+ (R04745, EC 1.1.1.35). Catalysed by 3-hydroxyacyl-CoA dehydrogenase / enoyl-CoA hydratase / 3-hydroxybutyryl-CoA epimerase: NOCYR_0266.
20) 3-Oxooctanoyl-CoA <=> Hexanoyl-CoA + Acetyl-CoA. Hexanoyl-CoA + Acetyl-CoA <=> CoA + 3-Oxooctanoyl-CoA (R04747, EC 2.3.1.16). Catalysed by acetyl-CoA acyltransferase: fadA, ltp1, fadI.
21) Hexanoyl-CoA <=> trans-Hex-2-enoyl-CoA. Hexanoyl-CoA + FAD <=> trans-Hex-2-enoyl-CoA + FADH2 (R04751, EC 1.3.3.6, 1.3.8.7, 1.3.8.8). Catalysed by acyl-CoA oxidase: NOCYR_2558, NOCYR_3821; acyl-CoA dehydrogenase: conserved protein of unknown function, fadE, NOCYR_2308, fadE26, NOCYR_2598, NOCYR_3005, NOCYR_3786, NOCYR_4208; long-chain-acyl-CoA dehydrogenase: fadE, NOCYR_3731.
22) trans-Hex-2-enoyl-CoA <=> (S)-Hydroxyhexanoyl-CoA. (S)-Hydroxyhexanoyl-CoA <=> trans-Hex-2-enoyl-CoA + H2O (R04749, EC 4.2.1.17). Catalysed by enoyl-CoA hydratase: NOCYR_1111, NOCYR_4053; 3-hydroxyacyl-CoA dehydrogenase / enoyl-CoA hydratase / 3-hydroxybutyryl-CoA epimerase: NOCYR_0266.
23) (S)-Hydroxyhexanoyl-CoA <=> 3-Oxohexanoyl-CoA. (S)-Hydroxyhexanoyl-CoA + NAD+ <=> 3-Oxohexanoyl-CoA + NADH + H+ (R04748, EC 1.1.1.35). Catalysed by 3-hydroxyacyl-CoA dehydrogenase / enoyl-CoA hydratase / 3-hydroxybutyryl-CoA epimerase: NOCYR_0266.
24) 3-Oxohexanoyl-CoA <=> Butanoyl-CoA + Acetyl-CoA. Acetyl-CoA + Butanoyl-CoA <=> CoA + 3-Oxohexanoyl-CoA (R01177, EC 2.3.1.16, 2.3.1.9). Catalysed by acetyl-CoA C-acetyltransferase: fadA (NOCYR_0265), fadA (NOCYR_0518), fadA (NOCYR_0530), NOCYR_0534, phbA (NOCYR_1155), NOCYR_1610, fadA (NOCYR_2040), NOCYR_2319, NOCYR_2472, fadA (NOCYR_4627), fadA (NOCYR_5323); acetyl-CoA acyltransferase: fadA, ltp1, fadI.
25) Butanoyl-CoA <=> Crotonoyl-CoA. Butanoyl-CoA + FAD <=> FADH2 + Crotonoyl-CoA (R01175, EC 1.3.3.6, 1.3.8.7). Catalysed by acyl-CoA oxidase: NOCYR_2558, NOCYR_3821; acyl-CoA dehydrogenase: conserved protein of unknown function, fadE, NOCYR_2308, fadE26, NOCYR_2598, NOCYR_3005, NOCYR_3786, NOCYR_4208.
26) Crotonoyl-CoA <=> (S)-3-Hydroxybutanoyl-CoA. (S)-3-Hydroxybutanoyl-CoA <=> Crotonoyl-CoA + H2O (R03026, EC 4.2.1.150, 4.2.1.17). Catalysed by enoyl-CoA hydratase: NOCYR_1111, NOCYR_4053; short-chain-enoyl-CoA hydratase: NOCYR_3016; 3-hydroxyacyl-CoA dehydrogenase / enoyl-CoA hydratase / 3-hydroxybutyryl-CoA epimerase: NOCYR_0266.
27) (S)-3-Hydroxybutanoyl-CoA <=> Acetoacetyl-CoA. (S)-3-Hydroxybutanoyl-CoA + NAD+ <=> Acetoacetyl-CoA + NADH + H+ (R01975, EC 1.1.1.35). Catalysed by 3-hydroxyacyl-CoA dehydrogenase / enoyl-CoA hydratase / 3-hydroxybutyryl-CoA epimerase: NOCYR_0266.
28) Acetoacetyl-CoA <=> Acetyl-CoA. 2 Acetyl-CoA <=> CoA + Acetoacetyl-CoA (R00238, EC 2.3.1.16, 2.3.1.9). Catalysed by acetyl-CoA C-acetyltransferase: fadA, NOCYR_0534, phbA, NOCYR_1610, NOCYR_2319, NOCYR_2472; acetyl-CoA acyltransferase: fadA, ltp1, fadI.

Reaction sequence 3
1) Acetyl-CoA + Oxaloacetate <=> Citrate. Citrate + CoA <=> Acetyl-CoA + H2O + Oxaloacetate (R00351, EC 2.3.3.1, 2.3.3.5). Catalysed by citrate synthase: NOCYR_0665, gltA (NOCYR_0668), prpC (NOCYR_3909).
2) Citrate <=> Isocitrate. Citrate <=> cis-Aconitate + H2O (R01325, EC 4.2.1.3). Catalysed by aconitate hydratase: acnA (NOCYR_2622). Then: Isocitrate <=> cis-Aconitate + H2O (R01900, EC 4.2.1.3). Catalysed by aconitate hydratase: acnA. Alternatively: Citrate <=> Isocitrate (R01324, EC 4.2.1.3). Catalysed by aconitate hydratase: acnA.
3) Isocitrate <=> 2-Oxoglutarate. Isocitrate + NADP+ <=> Oxalosuccinate + NADPH + H+ (R01899, EC 1.1.1.42). Catalysed by isocitrate dehydrogenase: icd (NOCYR_0982). Then: Oxalosuccinate <=> 2-Oxoglutarate + CO2 (R00268, EC 1.1.1.42). Catalysed by isocitrate dehydrogenase: icd. Alternatively: Isocitrate + NADP+ <=> 2-Oxoglutarate + CO2 + NADPH + H+ (R00267, EC 1.1.1.42). Catalysed by isocitrate dehydrogenase: icd.
4) 2-Oxoglutarate + Enzyme N6-(lipoyl)lysine => [Dihydrolipoyllysine-residue succinyltransferase] S-succinyldihydrolipoyllysine. 2-Oxoglutarate + Thiamin diphosphate <=> 3-Carboxy-1-hydroxypropyl-ThPP + CO2 (R00621, EC 1.2.4.2). Catalysed by multifunctional 2-oxoglutarate metabolism enzyme: kgd (NOCYR_4437). Then: 3-Carboxy-1-hydroxypropyl-ThPP + Enzyme N6-(lipoyl)lysine <=> [Dihydrolipoyllysine-residue succinyltransferase] S-succinyldihydrolipoyllysine + Thiamin diphosphate (R03316, EC 1.2.4.2). Catalysed by multifunctional 2-oxoglutarate metabolism enzyme: kgd. Alternatively: 2-Oxoglutarate + Enzyme N6-(lipoyl)lysine <=> [Dihydrolipoyllysine-residue succinyltransferase] S-succinyldihydrolipoyllysine + CO2 (R01700, EC 1.2.4.2). Catalysed by multifunctional 2-oxoglutarate metabolism enzyme: kgd.
5) [Dihydrolipoyllysine-residue succinyltransferase] S-succinyldihydrolipoyllysine => Succinyl-CoA + Enzyme N6-(dihydrolipoyl)lysine. Succinyl-CoA + Enzyme N6-(dihydrolipoyl)lysine <=> CoA + [Dihydrolipoyllysine-residue succinyltransferase] S-succinyldihydrolipoyllysine (R02570, EC 2.3.1.61). Catalysed by multifunctional 2-oxoglutarate metabolism enzyme: kgd.
6) Enzyme N6-(dihydrolipoyl)lysine <=> Enzyme N6-(lipoyl)lysine. Enzyme N6-(dihydrolipoyl)lysine + NAD+ <=> Enzyme N6-(lipoyl)lysine + NADH + H+ (R07618, EC 1.8.1.4). Catalysed by dihydrolipoyl dehydrogenase: lpd (NOCYR_5082).
Alternative to steps 4-5: 2-Oxoglutarate <=> Succinyl-CoA. 2 Reduced ferredoxin + Succinyl-CoA + CO2 + 2 H+ <=> 2 Oxidized ferredoxin + 2-Oxoglutarate + CoA (R01197, EC 1.2.7.11, 1.2.7.3). Catalysed by 2-oxoglutarate/2-oxoacid ferredoxin oxidoreductase subunit alpha: NOCYR_3550; 2-oxoglutarate/2-oxoacid ferredoxin oxidoreductase subunit beta: NOCYR_3551.
7) Succinyl-CoA <=> Succinate. ATP + Succinate + CoA <=> ADP + Orthophosphate + Succinyl-CoA (R00405, EC 6.2.1.5). Catalysed by succinyl-CoA synthetase alpha subunit: sucD (NOCYR_4760); succinyl-CoA synthetase beta subunit: sucC (NOCYR_4761).
8) Succinate <=> Fumarate. Quinone + Succinate <=> Hydroquinone + Fumarate (R02164, EC 1.3.5.1). Catalysed by succinate dehydrogenase flavoprotein subunit: sdhA (NOCYR_1012), sdhA (NOCYR_5495); succinate dehydrogenase iron-sulfur subunit: sdhB (NOCYR_1011), frdB (NOCYR_5496); succinate dehydrogenase cytochrome b subunit: sdhC (NOCYR_1014); succinate dehydrogenase membrane anchor subunit: sdhD (NOCYR_1013).
9) Fumarate <=> (S)-Malate. (S)-Malate <=> Fumarate + H2O (R01082, EC 4.2.1.2). Catalysed by fumarate hydratase, class I: fumA (NOCYR_3382); fumarate hydratase, class II: fumC (NOCYR_4566).
10) (S)-Malate <=> Oxaloacetate. (S)-Malate + NAD+ <=> Oxaloacetate + NADH + H+ (R00342, EC 1.1.1.37). Catalysed by malate dehydrogenase: mdh (NOCYR_3552). Alternatively: (S)-Malate + Quinone <=> Oxaloacetate + Hydroquinone (R00361, EC 1.1.5.4). Catalysed by malate dehydrogenase (quinone): NOCYR_3807.

Reaction sequence 4
1) CO2 + D-Ribulose 1,5-bisphosphate <=> 3-Phospho-D-glycerate. D-Ribulose 1,5-bisphosphate + CO2 + H2O <=> 2 3-Phospho-D-glycerate (R00024, EC 4.1.1.39). Catalysed by ribulose-bisphosphate carboxylase large chain: cbbL (NOCYR_3243); ribulose-bisphosphate carboxylase small chain: NOCYR_3242.
2) 3-Phospho-D-glycerate <=> 3-Phospho-D-glyceroyl phosphate. ATP + 3-Phospho-D-glycerate <=> ADP + 3-Phospho-D-glyceroyl phosphate (R01512, EC 2.7.2.3). Catalysed by phosphoglycerate kinase: pgk (NOCYR_3476).
3) 3-Phospho-D-glyceroyl phosphate <=> D-Glyceraldehyde 3-phosphate. D-Glyceraldehyde 3-phosphate + Orthophosphate + NAD+ <=> 3-Phospho-D-glyceroyl phosphate + NADH + H+ (R01061, EC 1.2.1.12). Catalysed by glyceraldehyde 3-phosphate dehydrogenase (phosphorylating): gap (NOCYR_2506), gap (NOCYR_3477).
4) D-Glyceraldehyde 3-phosphate <=> Glycerone phosphate (R01015, EC 5.3.1.1). Catalysed by triosephosphate isomerase (TIM): tpiA (NOCYR_3475).
5) D-Glyceraldehyde 3-phosphate + Glycerone phosphate <=> D-Fructose 1,6-bisphosphate. D-Fructose 1,6-bisphosphate <=> Glycerone phosphate + D-Glyceraldehyde 3-phosphate (R01068, EC 4.1.2.13). Catalysed by fructose-bisphosphate aldolase, class II: fbaA (NOCYR_5230).
6) D-Fructose 1,6-bisphosphate <=> D-Fructose 6-phosphate. D-Fructose 1,6-bisphosphate + H2O <=> D-Fructose 6-phosphate + Orthophosphate (R00762, EC 3.1.3.11). Catalysed by fructose-1,6-bisphosphatase I / sedoheptulose-1,7-bisphosphatase: cbbF (NOCYR_3240); fructose-1,6-bisphosphatase II: glpX (NOCYR_4563).
7) D-Fructose 6-phosphate + D-Glyceraldehyde 3-phosphate <=> D-Erythrose 4-phosphate + D-Xylulose 5-phosphate (R01067, EC 2.2.1.1). Catalysed by transketolase: tkt (NOCYR_3442).
8) D-Erythrose 4-phosphate + Glycerone phosphate <=> Sedoheptulose 1,7-bisphosphate. Sedoheptulose 1,7-bisphosphate <=> Glycerone phosphate + D-Erythrose 4-phosphate (R01829, EC 4.1.2.13). Catalysed by fructose-bisphosphate aldolase, class II: fbaA.
9) From the product of step 7: D-Erythrose 4-phosphate + D-Fructose 6-phosphate <=> Sedoheptulose 7-phosphate + D-Glyceraldehyde 3-phosphate. Sedoheptulose 7-phosphate + D-Glyceraldehyde 3-phosphate <=> D-Erythrose 4-phosphate + D-Fructose 6-phosphate (R08575, EC 2.2.1.2). Catalysed by transaldolase: tal (NOCYR_3443).
10) From the product of step 8: Sedoheptulose 1,7-bisphosphate <=> Sedoheptulose 7-phosphate. Sedoheptulose 1,7-bisphosphate + H2O <=> Sedoheptulose 7-phosphate + Orthophosphate (R01845, EC 3.1.3.11, 3.1.3.37). Catalysed by fructose-1,6-bisphosphatase I / sedoheptulose-1,7-bisphosphatase: cbbF.
11) Sedoheptulose 7-phosphate + D-Glyceraldehyde 3-phosphate <=> D-Ribose 5-phosphate + D-Xylulose 5-phosphate (R01641, EC 2.2.1.1). Catalysed by transketolase: tkt.
12) D-Ribose 5-phosphate <=> D-Ribulose 5-phosphate (R01056, EC 5.3.1.6). Catalysed by ribose 5-phosphate isomerase B: rpiB (NOCYR_1338).
13) From the product of step 11: D-Xylulose 5-phosphate <=> D-Ribulose 5-phosphate. D-Ribulose 5-phosphate <=> D-Xylulose 5-phosphate (R01529, EC 5.1.3.1). Catalysed by ribulose-phosphate 3-epimerase: rpe (NOCYR_3489).
14) D-Ribulose 5-phosphate <=> D-Ribulose 1,5-bisphosphate. ATP + D-Ribulose 5-phosphate <=> ADP + D-Ribulose 1,5-bisphosphate (R01523, EC 2.7.1.19). Catalysed by phosphoribulokinase: prkB (NOCYR_3239).

Reaction sequence 5 (genes listed for only part of it)
1) GTP <=> Formamidopyrimidine nucleoside triphosphate. GTP + H2O <=> Formamidopyrimidine nucleoside triphosphate (R00428, EC 3.5.4.16). Catalysed by GTP cyclohydrolase IA: folE (NOCYR_0408).
2) Formamidopyrimidine nucleoside triphosphate <=> 2,5-Diaminopyrimidine nucleoside triphosphate. Formamidopyrimidine nucleoside triphosphate + H2O <=> 2,5-Diaminopyrimidine nucleoside triphosphate + Formate (R05046, EC 3.5.4.16). Catalysed by GTP cyclohydrolase IA: folE.
3) 2,5-Diaminopyrimidine nucleoside triphosphate <=> 2,5-Diamino-6-(5'-triphosphoryl-3',4'-trihydroxy-2'-oxopentyl)-amino-4-oxopyrimidine (R05048, EC 3.5.4.16). Catalysed by GTP cyclohydrolase IA: folE.
4) 2,5-Diamino-6-(5'-triphosphoryl-3',4'-trihydroxy-2'-oxopentyl)-amino-4-oxopyrimidine <=> 7,8-Dihydroneopterin 3'-triphosphate. 7,8-Dihydroneopterin 3'-triphosphate + H2O <=> 2,5-Diamino-6-(5'-triphosphoryl-3',4'-trihydroxy-2'-oxopentyl)-amino-4-oxopyrimidine (R04639, EC 3.5.4.16). Catalysed by GTP cyclohydrolase IA: folE.
5) 7,8-Dihydroneopterin 3'-triphosphate <=> Dihydroneopterin phosphate. Reaction R04638. No gene is listed for this step.
6) Dihydroneopterin phosphate <=> 7,8-Dihydroneopterin. Reaction R04621. No gene is listed for this step.
Alternative to steps 5-6: 7,8-Dihydroneopterin 3'-triphosphate <=> 7,8-Dihydroneopterin. 7,8-Dihydroneopterin 3'-triphosphate + 3 H2O <=> 7,8-Dihydroneopterin + 3 Orthophosphate (R04620, EC 3.1.3.1). Catalysed by alkaline phosphatase D: NOCYR_1826, NOCYR_2250, phoD (NOCYR_3177), NOCYR_3541.
7) 7,8-Dihydroneopterin <=> 6-(Hydroxymethyl)-7,8-dihydropterin. 7,8-Dihydroneopterin <=> Glycolaldehyde + 6-(Hydroxymethyl)-7,8-dihydropterin (R03504, EC 4.1.2.25). Catalysed by 7,8-dihydroneopterin aldolase/epimerase/oxygenase: folB (NOCYR_0410).
8) 6-(Hydroxymethyl)-7,8-dihydropterin <=> 6-Hydroxymethyl-7,8-dihydropterin diphosphate. ATP + 6-(Hydroxymethyl)-7,8-dihydropterin <=> AMP + 6-Hydroxymethyl-7,8-dihydropterin diphosphate (R03503, EC 2.7.6.3). Catalysed by 2-amino-4-hydroxy-6-hydroxymethyldihydropteridine diphosphokinase: folK (NOCYR_0411).
9) From the product of step 7: 6-(Hydroxymethyl)-7,8-dihydropterin <=> Dihydropteroate. 6-(Hydroxymethyl)-7,8-dihydropterin + 4-Aminobenzoate <=> Dihydropteroate + H2O (R03066, EC 2.5.1.15). Catalysed by dihydropteroate synthase: folP1 (NOCYR_0409), folP (NOCYR_4480).
10) From the product of step 8: 6-Hydroxymethyl-7,8-dihydropterin diphosphate <=> Dihydropteroate. 6-Hydroxymethyl-7,8-dihydropterin diphosphate + 4-Aminobenzoate <=> Diphosphate + Dihydropteroate (R03067, EC 2.5.1.15). Catalysed by dihydropteroate synthase: folP1, folP.
11) Dihydropteroate <=> Dihydrofolate. ATP + Dihydropteroate + L-Glutamate <=> ADP + Orthophosphate + Dihydrofolate (R02237, EC 6.3.2.12, 6.3.2.17). Catalysed by dihydrofolate synthase / folylpolyglutamate synthase: folC (NOCYR_1411).
12) Dihydrofolate <=> Tetrahydrofolate. Tetrahydrofolate + NAD+ <=> Dihydrofolate + NADH + H+ (R00936, EC 1.5.1.3). Catalysed by dihydrofolate reductase: dfrA (NOCYR_4788). Alternatively: Tetrahydrofolate + NADP+ <=> Dihydrofolate + NADPH + H+ (R00939, EC 1.5.1.3). Catalysed by dihydrofolate reductase: dfrA.

Reaction sequence 6
1) beta-D-Glucose 6-phosphate <=> D-Glucono-1,5-lactone 6-phosphate. beta-D-Glucose 6-phosphate + NADP+ <=> D-Glucono-1,5-lactone 6-phosphate + NADPH + H+ (R02736, EC 1.1.1.363, 1.1.1.49). Catalysed by glucose-6-phosphate 1-dehydrogenase: zwf (NOCYR_3444). Alternatively: beta-D-Glucose 6-phosphate + NAD+ <=> D-Glucono-1,5-lactone 6-phosphate + NADH + H+ (R10907, EC 1.1.1.363). Catalysed by glucose-6-phosphate 1-dehydrogenase: zwf.

The pathway described above: Metabolic pathways - Nocardia cyriacigeorgica
KEGG pathway ncy01100
Class: Pathway map
